Arginine and proline metabolism - Altererythrobacter sp. BO-6
KEGG pathway alh00330
Organism: Altererythrobacter sp. BO-6 (Prokaryotes > Bacteria > Alphaproteobacteria > Altererythrobacter)
The steps and any description are KEGG's general ones. This genome's genes are matched to them by orthology.
Class: Metabolism > Amino acid metabolism

Proline biosynthesis, glutamate => proline (module M00015, complete in this genome):
(1) L-Glutamate => L-Glutamyl 5-phosphate. ATP + L-Glutamate <=> ADP + L-Glutamyl 5-phosphate (R00239, EC 2.7.2.11). Catalysed by glutamate 5-kinase: G6N82_12775.
(2) L-Glutamyl 5-phosphate => L-Glutamate 5-semialdehyde. L-Glutamate 5-semialdehyde + Orthophosphate + NADP+ <=> L-Glutamyl 5-phosphate + NADPH + H+ (R03313, EC 1.2.1.41). Catalysed by glutamate-5-semialdehyde dehydrogenase: G6N82_08875.
(3) L-Glutamate 5-semialdehyde <=> (S)-1-Pyrroline-5-carboxylate. L-Glutamate 5-semialdehyde <=> (S)-1-Pyrroline-5-carboxylate + H2O (R03314). Non-enzymatic.
(4) (S)-1-Pyrroline-5-carboxylate <=> L-Proline. L-Proline + NADP+ <=> (S)-1-Pyrroline-5-carboxylate + NADPH + H+ (R01251, EC 1.5.1.2). Catalysed by pyrroline-5-carboxylate reductase: G6N82_12745.

Proline degradation, proline => glutamate (module M00970, complete in this genome):
(1) L-Proline => (S)-1-Pyrroline-5-carboxylate. L-Proline + Quinone <=> (S)-1-Pyrroline-5-carboxylate + Hydroquinone (R01253, EC 1.5.5.2). Catalysed by RHH-type transcriptional regulator, proline utilization regulon repressor / proline dehydrogenase / delta 1-pyrroline-5-carboxylate dehydrogenase: putA (G6N82_12840).
(2) (S)-1-Pyrroline-5-carboxylate <=> L-Glutamate 5-semialdehyde. L-Glutamate 5-semialdehyde <=> (S)-1-Pyrroline-5-carboxylate + H2O (R03314). Non-enzymatic.
(3) L-Glutamate 5-semialdehyde => L-Glutamate. L-Glutamate 5-semialdehyde + NADP+ + H2O <=> L-Glutamate + NADPH + H+ (R13148, EC 1.2.1.88). Catalysed by RHH-type transcriptional regulator, proline utilization regulon repressor / proline dehydrogenase / delta 1-pyrroline-5-carboxylate dehydrogenase: putA.

Arginine succinyltransferase pathway, arginine => glutamate (module M00879, partly present):
(1) L-Arginine => N2-Succinyl-L-arginine. Succinyl-CoA + L-Arginine <=> CoA + N2-Succinyl-L-arginine (R00832, EC 2.3.1.109). Catalysed by arginine N-succinyltransferase: G6N82_13280.
(2) N2-Succinyl-L-arginine => N2-Succinyl-L-ornithine. N2-Succinyl-L-arginine + 2 H2O <=> N2-Succinyl-L-ornithine + CO2 + 2 Ammonia (R04189, EC 3.5.3.23). Catalysed by succinylarginine dihydrolase: G6N82_13275.
(3) N2-Succinyl-L-ornithine => N-Succinyl-L-glutamate 5-semialdehyde. Reaction R04217. No gene is listed for this step.
(4) N-Succinyl-L-glutamate 5-semialdehyde => N-Succinyl-L-glutamate. N-Succinyl-L-glutamate 5-semialdehyde + NAD+ + H2O <=> N-Succinyl-L-glutamate + NADH + H+ (R05049, EC 1.2.1.71). Catalysed by succinylglutamic semialdehyde dehydrogenase: astD (G6N82_03320).
(5) N-Succinyl-L-glutamate => L-Glutamate. Reaction R00411. No gene is listed for this step.

Further reactions:
N4-Acetylaminobutanal => 4-Acetamidobutanoate. N4-Acetylaminobutanal + NAD+ + H2O <=> 4-Acetamidobutanoate + NADH + H+ (R05050, EC 1.2.1.3). Catalysed by aldehyde dehydrogenase (NAD+): G6N82_11705.
(S)-1-Pyrroline-5-carboxylate <=> L-Proline. L-Proline + NAD+ <=> (S)-1-Pyrroline-5-carboxylate + NADH + H+ (R01248, EC 1.5.1.2). Catalysed by pyrroline-5-carboxylate reductase: G6N82_12745.
L-Ornithine => Putrescine. L-Ornithine <=> Putrescine + CO2 (R00670, EC 4.1.1.17). Catalysed by ornithine decarboxylase: G6N82_02450.
4-Guanidinobutanamide => 4-Guanidinobutanoate. 4-Guanidinobutanamide + H2O <=> 4-Guanidinobutanoate + Ammonia (R03180, EC 3.5.1.4). Catalysed by amidase: G6N82_12010, G6N82_14215, G6N82_05305.
Agmatine => N-Carbamoylputrescine. Agmatine + H2O <=> N-Carbamoylputrescine + Ammonia (R01416, EC 3.5.3.12). Catalysed by agmatine deiminase: G6N82_08060.
N-Carbamoylputrescine => Putrescine. N-Carbamoylputrescine + H2O <=> Putrescine + CO2 + Ammonia (R01152, EC 3.5.1.53). Catalysed by N-carbamoylputrescine amidase: aguB (G6N82_07140).
4-Aminobutyraldehyde => 4-Aminobutanoate. 4-Aminobutyraldehyde + NADP+ + H2O <=> 4-Aminobutanoate + NADPH + H+ (R01986, EC 1.2.1.3). Catalysed by aldehyde dehydrogenase (NAD+): G6N82_11705.
4-Aminobutyraldehyde => 4-Aminobutanoate. 4-Aminobutyraldehyde + NAD+ + H2O <=> 4-Aminobutanoate + NADH + H+ (R02549, EC 1.2.1.3). Catalysed by aldehyde dehydrogenase (NAD+): G6N82_11705.
Agmatine => N1-[(S)-3-amino-3-carboxypropyl]agmatine. N1-[(S)-3-amino-3-carboxypropyl]agmatine + NADP+ + H2O <=> Agmatine + L-Aspartate 4-semialdehyde + NADPH + H+ (R13291, EC 1.5.1.55). Catalysed by carboxyaminopropylagmatine dehydrogenase: G6N82_02480.
N1-[(S)-3-amino-3-carboxypropyl]agmatine => N1-(3-Aminopropyl)agmatine. N1-[(S)-3-amino-3-carboxypropyl]agmatine <=> N1-(3-Aminopropyl)agmatine + CO2 (R13284, EC 4.1.1.127). Catalysed by carboxyaminopropylagmatine decarboxylase: G6N82_02470.
N-Methylhydantoin <=> N-Carbamoylsarcosine. ATP + N-Methylhydantoin + 2 H2O <=> ADP + Orthophosphate + N-Carbamoylsarcosine (R03187, EC 3.5.2.14). Catalysed by N-methylhydantoinase A: G6N82_07355; N-methylhydantoinase B: G6N82_07360.
L-Glutamate 5-semialdehyde => L-Glutamate. L-Glutamate 5-semialdehyde + NAD+ + H2O <=> L-Glutamate + NADH + H+ (R00245, EC 1.2.1.88). Catalysed by RHH-type transcriptional regulator, proline utilization regulon repressor / proline dehydrogenase / delta 1-pyrroline-5-carboxylate dehydrogenase: putA.
(S)-1-Pyrroline-5-carboxylate => L-Glutamate. (S)-1-Pyrroline-5-carboxylate + NAD+ + 2 H2O <=> L-Glutamate + NADH + H+ (R00707, EC 1.2.1.88). Catalysed by RHH-type transcriptional regulator, proline utilization regulon repressor / proline dehydrogenase / delta 1-pyrroline-5-carboxylate dehydrogenase: putA.
L-Proline => Hydroxyproline. L-Proline + 2-Oxoglutarate + Oxygen <=> Hydroxyproline + Succinate + CO2 (R01252, EC 1.14.11.2). Catalysed by prolyl 4-hydroxylase: G6N82_02880, G6N82_03235.
L-1-Pyrroline-3-hydroxy-5-carboxylate => Hydroxyproline. Hydroxyproline + NAD+ <=> L-1-Pyrroline-3-hydroxy-5-carboxylate + NADH + H+ (R03291, EC 1.5.1.2). Catalysed by pyrroline-5-carboxylate reductase: G6N82_12745.
L-1-Pyrroline-3-hydroxy-5-carboxylate => Hydroxyproline. Hydroxyproline + NADP+ <=> L-1-Pyrroline-3-hydroxy-5-carboxylate + NADPH + H+ (R03293, EC 1.5.1.2). Catalysed by pyrroline-5-carboxylate reductase: G6N82_12745.
L-4-Hydroxyglutamate semialdehyde => L-erythro-4-Hydroxyglutamate. L-erythro-4-Hydroxyglutamate + NADH + H+ <=> L-4-Hydroxyglutamate semialdehyde + NAD+ + H2O (R05051, EC 1.2.1.88). Catalysed by RHH-type transcriptional regulator, proline utilization regulon repressor / proline dehydrogenase / delta 1-pyrroline-5-carboxylate dehydrogenase: putA.
L-1-Pyrroline-3-hydroxy-5-carboxylate => L-erythro-4-Hydroxyglutamate. L-1-Pyrroline-3-hydroxy-5-carboxylate + NAD+ + 2 H2O <=> L-erythro-4-Hydroxyglutamate + NADH + H+ (R04444, EC 1.2.1.88). Catalysed by RHH-type transcriptional regulator, proline utilization regulon repressor / proline dehydrogenase / delta 1-pyrroline-5-carboxylate dehydrogenase: putA.
L-1-Pyrroline-3-hydroxy-5-carboxylate => L-erythro-4-Hydroxyglutamate. L-1-Pyrroline-3-hydroxy-5-carboxylate + NADP+ + 2 H2O <=> L-erythro-4-Hydroxyglutamate + NADPH + H+ (R04445, EC 1.2.1.88). Catalysed by RHH-type transcriptional regulator, proline utilization regulon repressor / proline dehydrogenase / delta 1-pyrroline-5-carboxylate dehydrogenase: putA.

Modules complete in this genome:
Proline biosynthesis, glutamate => proline (M00015)
Proline degradation, proline => glutamate (M00970)
